Tryptophan metabolism in Listeria monocytogenes La111
Subsystem of Path2Models BMID000000142253, a genome-scale metabolic model of Listeria monocytogenes La111. It holds 3 reactions and 4 genes.
The model assigns no subsystems; reactions are grouped by the KEGG pathway of their KEGG reaction, so a group may be only a fragment of its pathway. Arrows are two-way because the pipeline did not curate directions.

1. Acetyl-CoA:acetyl-CoA C-acetyltransferase (MNXR341_i), EC 2.3.1.16, 2.3.1.9
   CoA + acetoacetyl-CoA(4-) ⇌ 2 acetyl-CoA(4-)  (intracellular)
   Genes: BN418_1660

2. R02670 (MNXR46091_i), EC 1.11.1.21, 1.11.1.6
   2 H(+) + 2 hydrogen peroxide + 2 superoxide + Cinnavalininate ⇌ 2 3-hydroxyanthranilate + 4 dioxygen  (intracellular)
   Genes: BN418_3301

3. Indole-3-acetamide amidohydrolase (MNXR55042_i), EC 3.5.1.4
   H2O + indole-3-acetamide ⇌ NH4(+) + indole-3-acetate  (intracellular)
   Genes: BN418_1018 or BN418_3084

Genes: BN418_1660, BN418_3301, BN418_1018, BN418_3084